08_mko_complete_model_V1 (xinlia/BuildGEM): Pentose phosphate pathway
Organism: Methylomonas koyamae
11 reactions.
The model file names no subsystems; reactions are grouped by the subsystem or pathway that their identifiers have in BiGG, VMH, KEGG or MetaCyc, so a group may be only a fragment of its pathway.

1. Beta-D-Glucose-6-phosphate NADP+ 1-oxoreductase, EC 1.1.1.363, 1.1.1.49
   Beta D glucose 6 phosphate + Nicotinamide adenine dinucleotide phosphate -> 6-phospho-D-glucono-1,5-lactone + H+ + Nicotinamide adenine dinucleotide phosphate - reduced  (cytosol)

2. 6-phosphogluconolactonase, EC 3.1.1.31
   H2O + 6-phospho-D-glucono-1,5-lactone -> 6-Phospho-D-gluconate + H+  (cytosol)

3. Phosphogluconate dehydrogenase, EC 1.1.1.351, 1.1.1.44
   Nicotinamide adenine dinucleotide phosphate + 6-Phospho-D-gluconate -> CO2 + Nicotinamide adenine dinucleotide phosphate - reduced + D-Ribulose 5-phosphate  (cytosol)

4. 3-hexulose-6-phosphate synthase, EC 4.1.2.43
   D-Ribulose 5-phosphate + Formaldehyde -> Arabino-3-hexulose-6-P  (cytosol)

5. Ribose-5-phosphate isomerase, EC 5.3.1.6
   Alpha-D-Ribose 5-phosphate <-> D-Ribulose 5-phosphate  (cytosol)

6. Ribulose 5-phosphate 3-epimerase, EC 5.1.3.1
   D-Ribulose 5-phosphate <-> D-Xylulose 5-phosphate  (cytosol)

7. Transketolase, EC 2.2.1.1
   Alpha-D-Ribose 5-phosphate + D-Xylulose 5-phosphate <-> Sedoheptulose 7-phosphate + Glyceraldehyde 3-phosphate  (cytosol)

8. Transketolase 2, EC 2.2.1.1
   Beta-D-Fructose 6-phosphate + Glyceraldehyde 3-phosphate <-> D-Erythrose 4-phosphate + D-Xylulose 5-phosphate  (cytosol)

9. Transaldolase, EC 2.2.1.2
   D-Erythrose 4-phosphate + Beta-D-Fructose 6-phosphate <-> Sedoheptulose 7-phosphate + Glyceraldehyde 3-phosphate  (cytosol)

10. 6-phosphogluconate dehydratase, EC 4.2.1.12
   6-Phospho-D-gluconate -> 2-Dehydro-3-deoxy-D-gluconate 6-phosphate + H2O  (cytosol)

11. 2-dehydro-3-deoxy-phosphogluconate aldolase, EC 4.1.2.14, 4.1.2.55
   2-Dehydro-3-deoxy-D-gluconate 6-phosphate -> Glyceraldehyde 3-phosphate + Pyruvate  (cytosol)